One subsystem of LPlantarum (Anna-cell/mimeco), a genome-scale metabolic model of an organism or community that the file does not name: 3 reactions and 1 gene.

reaction | equation | compartment | EC | gene rule | PMID
3-oxoadipate:NAD+ oxidoreductase | H+ + NADH + Maleylacetate → NAD + 3-Oxoadipate | cytosol | 1.3.1.32 | WP_003642338.1 | -
3-oxoadipate:NADP+ oxidoreductase | H+ + NADPH + Maleylacetate → NADP + 3-Oxoadipate | cytosol | 1.3.1.32 | WP_003642338.1 | -
maleylacetate reductase | H+ + NADH + 5-Methylmaleylacetate → NAD + 2-Methyl-3-oxoadipate | cytosol | 1.3.1.32 | WP_003642338.1 | -

Subsystem: 3-chlorocatechol degradation I (ortho)